# Fatty acid metabolism - Dietzia sp. DQ12-45-1b
KEGG pathway did01212
Organism: Dietzia sp. DQ12-45-1b (Prokaryotes > Bacteria > Actinomycetota > Dietzia)
The steps and any description are KEGG's general ones. This genome's genes are matched to them by orthology.
Only part of this genome's gene assignments is listed here.
Class: Pathway map

Fatty acid biosynthesis, elongation (module M00083, complete in this genome):
1. Acetyl-[acyl-carrier protein] + Malonyl-[acyl-carrier protein] => Acetoacetyl-[acp]. Acetyl-[acyl-carrier protein] + Malonyl-[acyl-carrier protein] <=> Acetoacetyl-[acp] + CO2 + Acyl-carrier protein (R04355, EC 2.3.1.-). Catalysed by fatty acid synthase, bacteria type: GJR88_01647.
2. Acetoacetyl-[acp] => (3R)-3-Hydroxybutanoyl-[acyl-carrier protein]. (3R)-3-Hydroxybutanoyl-[acyl-carrier protein] + NADP+ <=> Acetoacetyl-[acp] + NADPH + H+ (R04533, EC 2.3.1.-). Catalysed by fatty acid synthase, bacteria type: GJR88_01647.
3. (3R)-3-Hydroxybutanoyl-[acyl-carrier protein] => But-2-enoyl-[acyl-carrier protein]. (3R)-3-Hydroxybutanoyl-[acyl-carrier protein] <=> But-2-enoyl-[acyl-carrier protein] + H2O (R04428, EC 2.3.1.-). Catalysed by fatty acid synthase, bacteria type: GJR88_01647.
4. But-2-enoyl-[acyl-carrier protein] => Butyryl-[acp]. Butyryl-[acp] + NAD+ <=> But-2-enoyl-[acyl-carrier protein] + NADH + H+ (R04429, EC 2.3.1.-). Catalysed by fatty acid synthase, bacteria type: GJR88_01647.
5. Butyryl-[acp] + Malonyl-[acyl-carrier protein] => 3-Oxohexanoyl-[acp]. Butyryl-[acp] + Malonyl-[acyl-carrier protein] <=> 3-Oxohexanoyl-[acp] + CO2 + Acyl-carrier protein (R04952, EC 2.3.1.-). Catalysed by fatty acid synthase, bacteria type: GJR88_01647.
6. 3-Oxohexanoyl-[acp] => (3R)-3-Hydroxyhexanoyl-[acyl-carrier protein]. (3R)-3-Hydroxyhexanoyl-[acyl-carrier protein] + NADP+ <=> 3-Oxohexanoyl-[acp] + NADPH + H+ (R04953, EC 2.3.1.-). Catalysed by fatty acid synthase, bacteria type: GJR88_01647.
7. (3R)-3-Hydroxyhexanoyl-[acyl-carrier protein] => trans-Hex-2-enoyl-[acp]. (3R)-3-Hydroxyhexanoyl-[acyl-carrier protein] <=> trans-Hex-2-enoyl-[acp] + H2O (R04954, EC 2.3.1.-). Catalysed by fatty acid synthase, bacteria type: GJR88_01647.
8. trans-Hex-2-enoyl-[acp] => Hexanoyl-[acp]. Hexanoyl-[acp] + NAD+ <=> trans-Hex-2-enoyl-[acp] + NADH + H+ (R04955, EC 2.3.1.-). Catalysed by fatty acid synthase, bacteria type: GJR88_01647.
9. Hexanoyl-[acp] + Malonyl-[acyl-carrier protein] => 3-Oxooctanoyl-[acp]. Hexanoyl-[acp] + Malonyl-[acyl-carrier protein] <=> 3-Oxooctanoyl-[acp] + CO2 + Acyl-carrier protein (R04957, EC 2.3.1.-). Catalysed by fatty acid synthase, bacteria type: GJR88_01647.
10. 3-Oxooctanoyl-[acp] => (3R)-3-Hydroxyoctanoyl-[acyl-carrier protein]. (3R)-3-Hydroxyoctanoyl-[acyl-carrier protein] + NADP+ <=> 3-Oxooctanoyl-[acp] + NADPH + H+ (R04536, EC 2.3.1.-). Catalysed by fatty acid synthase, bacteria type: GJR88_01647.
11. (3R)-3-Hydroxyoctanoyl-[acyl-carrier protein] => trans-Oct-2-enoyl-[acp]. (3R)-3-Hydroxyoctanoyl-[acyl-carrier protein] <=> trans-Oct-2-enoyl-[acp] + H2O (R04537, EC 2.3.1.-). Catalysed by fatty acid synthase, bacteria type: GJR88_01647.
12. trans-Oct-2-enoyl-[acp] => Octanoyl-[acp]. Octanoyl-[acp] + NAD+ <=> trans-Oct-2-enoyl-[acp] + NADH + H+ (R04958, EC 2.3.1.-). Catalysed by fatty acid synthase, bacteria type: GJR88_01647.
13. Octanoyl-[acp] + Malonyl-[acyl-carrier protein] => 3-Oxodecanoyl-[acp]. Octanoyl-[acp] + Malonyl-[acyl-carrier protein] <=> 3-Oxodecanoyl-[acp] + CO2 + Acyl-carrier protein (R04960, EC 2.3.1.-). Catalysed by fatty acid synthase, bacteria type: GJR88_01647.
14. 3-Oxodecanoyl-[acp] => (3R)-3-Hydroxydecanoyl-[acyl-carrier protein]. (3R)-3-Hydroxydecanoyl-[acyl-carrier protein] + NADP+ <=> 3-Oxodecanoyl-[acp] + NADPH (R04534, EC 2.3.1.-). Catalysed by fatty acid synthase, bacteria type: GJR88_01647.
15. (3R)-3-Hydroxydecanoyl-[acyl-carrier protein] => trans-Dec-2-enoyl-[acp]. (3R)-3-Hydroxydecanoyl-[acyl-carrier protein] <=> trans-Dec-2-enoyl-[acp] + H2O (R04535, EC 2.3.1.-). Catalysed by fatty acid synthase, bacteria type: GJR88_01647.
16. trans-Dec-2-enoyl-[acp] => Decanoyl-[acp]. Decanoyl-[acp] + NAD+ <=> trans-Dec-2-enoyl-[acp] + NADH + H+ (R04961, EC 2.3.1.-). Catalysed by fatty acid synthase, bacteria type: GJR88_01647.
17. Decanoyl-[acp] + Malonyl-[acyl-carrier protein] => 3-Oxododecanoyl-[acp]. Decanoyl-[acp] + Malonyl-[acyl-carrier protein] <=> 3-Oxododecanoyl-[acp] + CO2 + Acyl-carrier protein (R04963, EC 2.3.1.-). Catalysed by fatty acid synthase, bacteria type: GJR88_01647.
18. 3-Oxododecanoyl-[acp] => (3R)-3-Hydroxydodecanoyl-[acyl-carrier protein]. (3R)-3-Hydroxydodecanoyl-[acyl-carrier protein] + NADP+ <=> 3-Oxododecanoyl-[acp] + NADPH + H+ (R04964, EC 2.3.1.-). Catalysed by fatty acid synthase, bacteria type: GJR88_01647.
19. (3R)-3-Hydroxydodecanoyl-[acyl-carrier protein] => trans-Dodec-2-enoyl-[acp]. (3R)-3-Hydroxydodecanoyl-[acyl-carrier protein] <=> trans-Dodec-2-enoyl-[acp] + H2O (R04965, EC 2.3.1.-). Catalysed by fatty acid synthase, bacteria type: GJR88_01647.
20. trans-Dodec-2-enoyl-[acp] => Dodecanoyl-[acyl-carrier protein]. Dodecanoyl-[acyl-carrier protein] + NAD+ <=> trans-Dodec-2-enoyl-[acp] + NADH + H+ (R04724, EC 2.3.1.-). Catalysed by fatty acid synthase, bacteria type: GJR88_01647.
21. Dodecanoyl-[acyl-carrier protein] + Malonyl-[acyl-carrier protein] => 3-Oxotetradecanoyl-[acp]. Dodecanoyl-[acyl-carrier protein] + Malonyl-[acyl-carrier protein] <=> 3-Oxotetradecanoyl-[acp] + CO2 + Acyl-carrier protein (R04726, EC 2.3.1.-). Catalysed by fatty acid synthase, bacteria type: GJR88_01647.
22. 3-Oxotetradecanoyl-[acp] => (3R)-3-Hydroxytetradecanoyl-[acyl-carrier protein]. (3R)-3-Hydroxytetradecanoyl-[acyl-carrier protein] + NADP+ <=> 3-Oxotetradecanoyl-[acp] + NADPH + H+ (R04566, EC 2.3.1.-). Catalysed by fatty acid synthase, bacteria type: GJR88_01647.
23. (3R)-3-Hydroxytetradecanoyl-[acyl-carrier protein] => trans-Tetradec-2-enoyl-[acp]. (3R)-3-Hydroxytetradecanoyl-[acyl-carrier protein] <=> trans-Tetradec-2-enoyl-[acp] + H2O (R04568, EC 2.3.1.-). Catalysed by fatty acid synthase, bacteria type: GJR88_01647.
24. trans-Tetradec-2-enoyl-[acp] => Tetradecanoyl-[acp]. Tetradecanoyl-[acp] + NAD+ <=> trans-Tetradec-2-enoyl-[acp] + NADH + H+ (R04966, EC 2.3.1.-). Catalysed by fatty acid synthase, bacteria type: GJR88_01647.
25. Tetradecanoyl-[acp] + Malonyl-[acyl-carrier protein] => 3-Oxohexadecanoyl-[acp]. Tetradecanoyl-[acp] + Malonyl-[acyl-carrier protein] <=> 3-Oxohexadecanoyl-[acp] + CO2 + Acyl-carrier protein (R04968, EC 2.3.1.-). Catalysed by fatty acid synthase, bacteria type: GJR88_01647.
26. 3-Oxohexadecanoyl-[acp] => (3R)-3-Hydroxypalmitoyl-[acyl-carrier protein]. (3R)-3-Hydroxypalmitoyl-[acyl-carrier protein] + NADP+ <=> 3-Oxohexadecanoyl-[acp] + NADPH + H+ (R04543, EC 2.3.1.-). Catalysed by fatty acid synthase, bacteria type: GJR88_01647.
27. (3R)-3-Hydroxypalmitoyl-[acyl-carrier protein] => trans-Hexadec-2-enoyl-[acp]. (3R)-3-Hydroxypalmitoyl-[acyl-carrier protein] <=> trans-Hexadec-2-enoyl-[acp] + H2O (R04544, EC 2.3.1.-). Catalysed by fatty acid synthase, bacteria type: GJR88_01647.
28. trans-Hexadec-2-enoyl-[acp] => Hexadecanoyl-[acp]. Hexadecanoyl-[acp] + NAD+ <=> trans-Hexadec-2-enoyl-[acp] + NADH + H+ (R04969, EC 2.3.1.-). Catalysed by fatty acid synthase, bacteria type: GJR88_01647.

Fatty acid biosynthesis, initiation (module M00082, partly present):
1. Acetyl-CoA => Malonyl-CoA. Reaction R00742.
2. Malonyl-CoA => Malonyl-[acyl-carrier protein]. Malonyl-CoA + Acyl-carrier protein <=> CoA + Malonyl-[acyl-carrier protein] (R01626, EC 2.3.1.-). Catalysed by fatty acid synthase, bacteria type: GJR88_01647.
3. From the substrate of step 1: Acetyl-CoA => Acetyl-[acyl-carrier protein]. Acetyl-CoA + Acyl-carrier protein <=> CoA + Acetyl-[acyl-carrier protein] (R01624, EC 2.3.1.-). Catalysed by fatty acid synthase, bacteria type: GJR88_01647.
4. Acetyl-[acyl-carrier protein] + Malonyl-[acyl-carrier protein] => Acetoacetyl-[acp]. Reaction R04355 (GJR88_01647), as in step 1 of module M00083.

Further reactions:
- 3-Oxopalmitoyl-CoA <=> Tetradecanoyl-CoA + Acetyl-CoA. Tetradecanoyl-CoA + Acetyl-CoA <=> CoA + 3-Oxopalmitoyl-CoA (R03991, EC 2.3.1.16). Catalysed by acetyl-CoA acyltransferase: GJR88_01062.
- 3-Oxotetradecanoyl-CoA <=> Lauroyl-CoA + Acetyl-CoA. Lauroyl-CoA + Acetyl-CoA <=> CoA + 3-Oxotetradecanoyl-CoA (R03858, EC 2.3.1.16). Catalysed by acetyl-CoA acyltransferase: GJR88_01062.
- 3-Oxododecanoyl-CoA <=> Decanoyl-CoA + Acetyl-CoA. Decanoyl-CoA + Acetyl-CoA <=> CoA + 3-Oxododecanoyl-CoA (R04742, EC 2.3.1.16). Catalysed by acetyl-CoA acyltransferase: GJR88_01062.
- 3-Oxodecanoyl-CoA <=> Octanoyl-CoA + Acetyl-CoA. Octanoyl-CoA + Acetyl-CoA <=> CoA + 3-Oxodecanoyl-CoA (R03778, EC 2.3.1.16). Catalysed by acetyl-CoA acyltransferase: GJR88_01062.
- 3-Oxooctanoyl-CoA <=> Hexanoyl-CoA + Acetyl-CoA. Hexanoyl-CoA + Acetyl-CoA <=> CoA + 3-Oxooctanoyl-CoA (R04747, EC 2.3.1.16). Catalysed by acetyl-CoA acyltransferase: GJR88_01062.
- 3-Oxohexanoyl-CoA <=> Butanoyl-CoA + Acetyl-CoA. Acetyl-CoA + Butanoyl-CoA <=> CoA + 3-Oxohexanoyl-CoA (R01177, EC 2.3.1.16, 2.3.1.9). Catalysed by acetyl-CoA C-acetyltransferase: GJR88_01237, GJR88_04632, GJR88_05323; acetyl-CoA acyltransferase: GJR88_01062.
- Acetoacetyl-CoA <=> Acetyl-CoA. 2 Acetyl-CoA <=> CoA + Acetoacetyl-CoA (R00238, EC 2.3.1.16, 2.3.1.9). Catalysed by acetyl-CoA C-acetyltransferase: GJR88_01237, GJR88_04632, GJR88_05323; acetyl-CoA acyltransferase: GJR88_01062.
- Hexadecanoyl-[acp] => 3-Oxostearoyl-[acp]. Hexadecanoyl-[acp] + Malonyl-[acyl-carrier protein] <=> 3-Oxostearoyl-[acp] + Acyl-carrier protein + CO2 (R07762, EC 2.3.1.-). Catalysed by fatty acid synthase, bacteria type: GJR88_01647.
- 3-Oxostearoyl-[acp] => (3R)-3-Hydroxyoctadecanoyl-[acyl-carrier protein]. 3-Oxostearoyl-[acp] + NADPH + H+ <=> (3R)-3-Hydroxyoctadecanoyl-[acyl-carrier protein] + NADP+ (R07763, EC 2.3.1.-). Catalysed by fatty acid synthase, bacteria type: GJR88_01647.
- (3R)-3-Hydroxyoctadecanoyl-[acyl-carrier protein] => (2E)-Octadecenoyl-[acp]. (3R)-3-Hydroxyoctadecanoyl-[acyl-carrier protein] <=> (2E)-Octadecenoyl-[acp] + H2O (R07764, EC 2.3.1.-). Catalysed by fatty acid synthase, bacteria type: GJR88_01647.
- (2E)-Octadecenoyl-[acp] => Octadecanoyl-[acyl-carrier protein]. (2E)-Octadecenoyl-[acp] + NADH + H+ <=> Octadecanoyl-[acyl-carrier protein] + NAD+ (R07765, EC 2.3.1.-). Catalysed by fatty acid synthase, bacteria type: GJR88_01647.
- Hexadecanoyl-[acp] => Palmitoyl-CoA. Hexadecanoyl-[acp] + CoA <=> Palmitoyl-CoA + Acyl-carrier protein (R10700, EC 2.3.1.-). Catalysed by fatty acid synthase, bacteria type: GJR88_01647.

Modules complete in this genome:
- Fatty acid biosynthesis, elongation (M00083)
- beta-Oxidation (M00087)
